A KEGG organism pathway
Organism: Leclercia sp. Colony189 (Prokaryotes > Bacteria > Enterobacteria > Leclercia)
The steps and any description are KEGG's general ones. This genome's genes are matched to them by orthology.

Reactions
- 2,5-Dichloro-carboxymethylenebut-2-en-4-olide => 2,5-Dichloro-4-oxohex-2-enedioate. 2,5-Dichloro-carboxymethylenebut-2-en-4-olide + H2O <=> 2,5-Dichloro-4-oxohex-2-enedioate (R06835, EC 3.1.1.45). Catalysed by carboxymethylenebutenolidase: GNG29_19220, GNG29_21965.
- Chloroacetic acid => Glycolate. Chloroacetic acid + H2O <=> Glycolate + Hydrochloric acid (R05287, EC 3.8.1.3). Catalysed by haloacetate dehalogenase: GNG29_10105.
- cis-2-Chloro-4-carboxymethylenebut-2-en-1,4-olide => 2-Chloromaleylacetate. cis-2-Chloro-4-carboxymethylenebut-2-en-1,4-olide + H2O <=> 2-Chloromaleylacetate (R05511, EC 3.1.1.45). Catalysed by carboxymethylenebutenolidase: GNG29_19220, GNG29_21965.
- trans-4-Carboxymethylenebut-2-en-4-olide => 2-Maleylacetate. trans-4-Carboxymethylenebut-2-en-4-olide + H2O <=> 2-Maleylacetate (R06838, EC 3.1.1.45). Catalysed by carboxymethylenebutenolidase: GNG29_19220, GNG29_21965.
- 4-Chlorocatechol => 3-Chloro-cis,cis-muconate. 4-Chlorocatechol + Oxygen <=> 3-Chloro-cis,cis-muconate (R04258, EC 1.13.11.1). Catalysed by catechol 1,2-dioxygenase: catA (GNG29_12985).
- cis-4-Carboxymethylenebut-2-en-4-olide => 2-Maleylacetate. cis-4-Carboxymethylenebut-2-en-4-olide + H2O <=> 2-Maleylacetate (R03893, EC 3.1.1.45). Catalysed by carboxymethylenebutenolidase: GNG29_19220, GNG29_21965.
- 3-Chloro-cis,cis-muconate => Protoanemonin. 3-Chloro-cis,cis-muconate <=> Protoanemonin + Hydrochloric acid + CO2 (R05390, EC 5.5.1.1). Catalysed by muconate cycloisomerase: GNG29_12995.
- Protoanemonin => cis-Acetylacrylate. Protoanemonin + H2O <=> cis-Acetylacrylate (R05510, EC 3.1.1.45). Catalysed by carboxymethylenebutenolidase: GNG29_19220, GNG29_21965.
- Tetrachlorocatechol => Tetrachloro-cis,cis-muconate. Tetrachlorocatechol + Oxygen <=> Tetrachloro-cis,cis-muconate (R09134, EC 1.13.11.1). Catalysed by catechol 1,2-dioxygenase: catA.
- 2,3,5-Trichlorodienelactone => 2,3,5-Trichloromaleylacetate. 2,3,5-Trichlorodienelactone + H2O <=> 2,3,5-Trichloromaleylacetate (R09136, EC 3.1.1.45). Catalysed by carboxymethylenebutenolidase: GNG29_19220, GNG29_21965.

The pathway described above: Chlorocyclohexane and chlorobenzene degradation - Leclercia sp. Colony189
KEGG pathway ler00361
Class: Metabolism > Xenobiotics biodegradation and metabolism
